AGORA2 Bacillus cereus ATCC 10876: genome-scale metabolic model of Bacillus cereus ATCC 10876 (version 2.01)
AGORA2 reconstructs the metabolism of human-associated microbes: drafts from KBase/ModelSEED refined with the DEMETER pipeline (Heinken et al. 2023, PMID 36658342).

The model has 2009 reactions, 1863 metabolites and 1841 genes. Metabolites by compartment: cytosol 1675, extracellular space 188.

Subsystems (reactions, genes):
- Exchange/demand reaction: 207, 133
- Glycerophospholipid metabolism: 200, 91
- Transport, extracellular: 194, 245
- Fatty acid synthesis: 127, 44
- Nucleotide interconversion: 79, 81
- Cell wall biosynthesis: 77, 64
- Arginine and proline metabolism: 48, 83
- Valine, leucine, and isoleucine metabolism: 46, 63
- Xenobiotics metabolism: 42, 52
- Methionine and cysteine metabolism: 38, 76
- Glycolysis/gluconeogenesis: 36, 63
- Flavonoid, isoflavonoid, and polyphenol metabolism: 34, 22
- Reactions with no subsystem: 30, 75
- Folate metabolism: 29, 41
- Ubiquinone and other terpenoid-quinone biosynthesis: 25, 18
- Citric acid cycle: 24, 27
- Pentose phosphate pathway: 24, 38
- Starch and sucrose metabolism: 24, 24
- Pyruvate metabolism: 23, 49
- Glycine, serine, alanine, and threonine metabolism: 23, 39
- Pyrimidine catabolism: 21, 32
- Pyrimidine synthesis: 21, 22
- Biotin metabolism: 20, 14
- Histidine metabolism: 20, 33
- Tryptophan metabolism: 20, 46
- Peptide metabolism: 19, 10
- Miscellaneous: 19, 57
- NAD metabolism: 18, 30
- Terpenoid backbone biosynthesis: 18, 21
- Thiamine metabolism: 17, 26
- Phenylalanine metabolism: 17, 39
- Propanoate metabolism: 16, 50
- Purine catabolism: 16, 32
- Glutamate metabolism: 16, 28
- Alanine and aspartate metabolism: 16, 38
- Lysine metabolism: 15, 33
- Fatty acid oxidation: 15, 28
- Fructose and mannose metabolism: 15, 32
- Pentose and glucuronate interconversions: 14, 31
- Butanoate metabolism: 14, 28
- Aminosugar metabolism: 14, 34
- Glyoxylate and dicarboxylate metabolism: 13, 23
- Vitamin B12 metabolism: 13, 11
- Vitamin B2 metabolism: 13, 21
- CoA synthesis: 12, 15
- Sulfur metabolism: 12, 28
- Tyrosine metabolism: 11, 39
- Purine synthesis: 11, 12
- Urea cycle: 10, 23
- Heme synthesis: 10, 16
- Beta-alanine metabolism: 9, 24
- Nucleotide sugar metabolism: 9, 13
- Glutathione metabolism: 9, 15
- Aminobenzoate degradation: 8, 16
- Drug metabolism: 8, 8
- Vitamin B6 metabolism: 7, 9
- Galactose metabolism: 7, 19
- Sphingolipid metabolism: 6, 9
- Nitrogen metabolism: 6, 5
- Plant polysaccharide degradation: 5, 3
- N-glycan degradation: 5, 4
- Ascorbate and aldarate metabolism: 5, 8
- Cholesterol metabolism: 5, 7
- O-glycan degradation: 5, 2
- Inositol phosphate metabolism: 5, 3
- Unassigned: 5, 9
- Caffeine metabolism: 4, 1
- Methane metabolism: 4, 5
- Steroid metabolism: 4, 5
- Nucleotide salvage pathway: 4, 7
- Phenylpropanoid biosynthesis: 4, 2
- Bile acid metabolism: 4, 36
- Tetrahydrobiopterin metabolism: 4, 7
- Squalene and cholesterol synthesis: 4, 8
- Vitamin A metabolism: 4, 10
- Selenoamino acid metabolism: 4, 18
- Benzoate degradation: 3, 3
- Zeatin biosynthesis: 3, 3
- Fluorobenzoate degradation: 3, 1
- Biosynthesis of 12-, 14- and 16-membered macrolides: 3, 2
- Geraniol degradation: 3, 8
- Lipopolysaccharide biosynthesis: 3, 5
- Bile acid synthesis: 3, 11
- Fatty acid biosynthesis: 3, 2
- Isoquinoline alkaloid biosynthesis: 3, 4
- ROS detoxification: 3, 21
- D-Arginine and D-ornithine metabolism: 2, 2
- Toluene degradation: 2, 3
- Carbon fixation pathways in prokaryotes: 2, 8
- Tropane, piperidine and pyridine alkaloid biosynthesis: 2, 2
- Atrazine degradation: 2, 4
- Oxidative phosphorylation: 2, 6
- tRNA Charging: 2, 3
- Biosynthesis of siderophore group nonribosomal peptides: 2, 14
- Taurine and hypotaurine metabolism: 2, 7
- Histone phosphorylation: 2, 5
- Limonene and pinene degradation: 2, 4
- Naphthalene degradation: 2, 4
- Others: 2, 4
- Glycine, serine and threonine metabolism: 1, 1
- Phosphonate and phosphinate metabolism: 1, 1
- Indole alkaloid biosynthesis: 1, 2
- C5-branched dibasic acid metabolism: 1, 1
- Nicotine degradation: 1, 1
- Glycosphingolipid metabolism: 1, 2
- Arachidonic acid metabolism: 1, 1
- Ubiquinone synthesis: 1, 1
- Primary amine metabolism: 1, 3
- Cyanoamino acid metabolism: 1, 4
- Aminophosphonate metabolism: 1, 2
- Lipoate metabolism: 1, 1
- Carbon fixation in photosynthetic organisms: 1, 1